Quorum sensing - Pseudomonas aeruginosa UCBPP-PA14
KEGG pathway pau02024
Organism: Pseudomonas aeruginosa UCBPP-PA14 (Prokaryotes > Bacteria > other Gammaproteobacteria > Pseudomonas)
Genes are placed on KEGG's reference pathway by orthology. The organism may not use every step.
Class: Cellular Processes > Cellular community - prokaryotes

[Interactions and regulation (reference wiring, genes placed by orthology)]
* lasI is linked to lasR via N-3-Oxo-dodecanoyl-L-homoserine lactone.
* lasR induces expression of lasI, pqsH, pqsA, pqsB, pqsC, pqsD, pqsE, phnA/trpE, trpG/phnB, mvfR, rhlI and rhlR.
* lasR acts indirectly on lasA, lasB, pa1L and PA14_31300 [lecB].
* mvfR induces expression of pqsA, pqsB, pqsC, pqsD, pqsE, phnA/trpE, trpG/phnB, mvfR, rhlI and rhlR.
* mvfR acts indirectly on lasA, lasB, pa1L and PA14_31300 [lecB].
* rhlI is linked to rhlR via N-Butyryl-L-homoserine lactone.
* rhlR represses expression of pqsA, pqsB, pqsC, pqsD, pqsE, phnA/trpE, trpG/phnB and mvfR.
* rhlR induces expression of rhlI, rhlR, rhlA, rhlB and rhlC.
* rhlR acts indirectly on lasA, lasB, pa1L and PA14_31300 [lecB].
* rhlR induces expression of phzA1 group (phzA1, phzA2, phzB1, phzB2), dhs group (dhs, aroF, aroF-1, phzC2, phzC1), phzD1/phzD2, phzE1/phzE2, phzF1/phzF2 and phzG1/phzG2.
* pmrB/PA14_32570 [qseC] activates pmrA/PA14_32580 [qseB] and kdpE by phosphorylation.
* vfr/PA14_27700 [crp]/PA14_03580 [crp] induces expression of np20.

[Genes]
* hfq (PA14_65310): putative host factor-I protein [K03666]
* lasI (PA14_45940): autoinducer synthesis protein LasI [K13060; EC 2.3.1.184]
* lasR (PA14_45960): transcriptional regulator LasR [K18304]
* phnA (PA14_51360): anthranilate synthase component I [K01657; EC 4.1.3.27]
* trpE (PA14_07940): anthranilate synthetase component I [K01657; EC 4.1.3.27]
* trpG (PA14_08340): anthranilate synthase component II [K01658; EC 4.1.3.27]
* phnB (PA14_51350): anthranilate synthase component II [K01658; EC 4.1.3.27]
* pqsA (PA14_51430): probable coenzyme A ligase [K18000; EC 6.2.1.32]
* pqsB (PA14_51420): PqsB [K18001; EC 2.3.1.230]
* pqsC (PA14_51410): PqsC [K18002; EC 2.3.1.230]
* pqsD (PA14_51390): 3-oxoacyl-[acyl-carrier-protein] synthase III [K18003; EC 2.3.1.262]
* pqsE (PA14_51380): Quinolone signal response protein [K20257; EC 3.1.2.32]
* pqsH (PA14_30630): putative FAD-dependent monooxygenase [K17940; EC 1.14.13.182]
* mvfR (PA14_51340): Transcriptional regulator MvfR [K19735]
* rhlI (PA14_19130): autoinducer synthesis protein RhlI [K13061; EC 2.3.1.184]
* rhlR (PA14_19120): acylhomoserine lactone dependent transcriptional regulator [K18099]
* rhlA (PA14_19100): rhamnosyltransferase chain A [K18100; EC 2.4.1.-]
* rhlB (PA14_19110): rhamnosyltransferase chain B [K18101; EC 2.4.1.-]
* rhlC (PA14_49760): rhamnosyltransferase 2 [K12990; EC 2.4.1.-]
* lasA (PA14_40290): staphylolytic protease preproenzyme LasA [K08642; EC 3.4.24.-]
* lasB (PA14_16250): elastase LasB [K01399; EC 3.4.24.26]
* pa1L (PA14_31290): PA-I galactophilic lectin [K20258]
* PA14_31300: hypothetical protein [K20259]
* phzA1 (PA14_09480): probable phenazine biosynthesis protein [K20260]
* phzA2 (PA14_39970): probable phenazine biosynthesis protein [K20260]
* phzB1 (PA14_09470): probable phenazine biosynthesis protein [K20260]
* phzB2 (PA14_39960): probable phenazine biosynthesis protein [K20260]
* dhs (PA14_27330): putative phospho-2-dehydro-3-deoxyheptonate aldolase [K01626; EC 2.5.1.54]
* aroF (PA14_25980): phospho-2-dehydro-3-deoxyheptonate aldolase [K01626; EC 2.5.1.54]
* aroF-1 (PA14_41920): phospho-2-dehydro-3-deoxyheptonate aldolase [K01626; EC 2.5.1.54]
* phzC2 (PA14_39945): phenazine biosynthesis protein PhzC [K01626; EC 2.5.1.54]
* phzC1 (PA14_09460): phenazine biosynthesis protein PhzC [K01626; EC 2.5.1.54]
* phzD1 (PA14_09450): phenazine biosynthesis protein PhzD [K20261; EC 3.3.2.15]
* phzD2 (PA14_39925): phenazine biosynthesis protein PhzD [K20261; EC 3.3.2.15]
* phzE1 (PA14_09440): phenazine biosynthesis protein PhzE [K13063; EC 2.6.1.86]
* phzE2 (PA14_39910): phenazine biosynthesis protein PhzE [K13063; EC 2.6.1.86]
* phzF1 (PA14_09420): probable phenazine biosynthesis protein [K06998; EC 5.3.3.17]
* phzF2 (PA14_39890): probable phenazine biosynthesis protein [K06998; EC 5.3.3.17]
* phzG1 (PA14_09410): probable pyrodoxamine 5'-phosphate oxidase [K20262; EC 1.10.3.16]
* phzG2 (PA14_39880): probable pyridoxamine 5'-phosphate oxidase [K20262; EC 1.10.3.16]
* pmrB (PA14_63160): two-component sensor [K07645; EC 2.7.13.3]
* PA14_32570: probable two-component sensor [K07645; EC 2.7.13.3]
* pmrA (PA14_63150): two-component response regulator [K07666]
* PA14_32580: probable two-component response regulator [K07666]
* kdpE (PA14_43340): two-component response regulator KdpE [K07667]
* PA14_63480: putative amino acid permease [K20265]
* PA14_55140: hypothetical protein [K11530; EC 5.3.1.32]
* PA14_49700: probable transcriptional regulator [K18098]
* trbB (PA14_30940): putative conjugal transfer protein [K20527; EC 7.4.2.8]
* trbC (PA14_30930): TrbC-like protein [K20528]
* trbE (PA14_30910): TrbE-like protein [K20530; EC 7.4.2.8]
* trbJ (PA14_15520): mating pair formation protein TrbJ [K20266]
* trbJ (PA14_30900): TrbJ-like protein [K20266]
* trbL (PA14_15540): putative mating pair formation protein TrbL [K07344]
* trbL (PA14_30880): TrbG-like protein [K07344]
* trbF (PA14_30870): TrbF-like protein [K20531]
* trbG (PA14_30860): TrbG-like protein [K20532]
* trbI (PA14_30850): TrbI-like protein [K20533]
* PA14_21960: putative ABC transporter, periplasmic substrate-binding protein [K02055]
* PA14_07870: putative binding protein component of ABC transporter [K02055]
* PA14_07850: putative binding protein component of ABC transporter [K02055]
* PA14_02720: putative binding protein component of ABC transporter [K02055]
* PA14_65920: putative extracellular solute-binding protein [K02055]
* PA14_21920: putative permease of ABC transporter [K02053]
* PA14_07900: putative permease of ABC transporter [K02053]
* PA14_21930: putative permease of ABC transporter [K02054]
* PA14_07890: putative permease of ABC transporter [K02054]
* PA14_21910: putative ATP-binding component of ABC transporter [K02052]
* PA14_07860: putative ATP-binding component of ABC transporter [K02052]
* braC (PA14_50520): branched-chain amino acid transport protein BraC [K01999]
* PA14_64900: putative binding protein component of ABC transporter [K01999]
* amiC (PA14_20580): aliphatic amidase expression-regulating protein [K01999]
* braD (PA14_50530): branched-chain amino acid transport protein BraD [K01997]
* braD (PA14_64890): putative permease of ABC branched chain amino acid transporter [K01997]
* braE (PA14_50540): branched-chain amino acid transport protein BraE [K01998]
* braE (PA14_64880): putative permease of ABC branched-chain amino acid transporter [K01998]
* braF (PA14_50550): branched-chain amino acid transport protein BraF [K01995]
* braF (PA14_64870): putative branched-chain amino acid ABC transporter, ATP-binding protein [K01995]
* livF (PA14_64860): putative ranched-chain amino acid ABC transporter, ATP-binding protein [K01996]
* braG (PA14_50560): branched-chain amino acid transport protein BraG [K01996]
* PA14_40260: conserved hypothetical protein [K20276]
* lecB (PA14_20610): fucose-binding lectin PA-IIL [K20277]
* fadD1 (PA14_21370): long-chain-fatty-acid--CoA ligase [K01897; EC 6.2.1.3]
* fadD2 (PA14_21340): long-chain-fatty-acid--CoA ligase [K01897; EC 6.2.1.3]
* PA14_43610: putative AMP-binding protein [K01897; EC 6.2.1.3]
* vfr (PA14_08370): cyclic AMP receptor-like protein [K10914]
* PA14_27700: putative transcriptional regulator [K10914]
* PA14_03580: putative putative transcriptional regulator [K10914]
* np20 (PA14_72560): transcriptional regulator np20 [K09823]
* ribA (PA14_11510): GTP cyclohydrolase II [K01497; EC 3.5.4.25]
* ribD (PA14_11400): riboflavin-specific deaminase/reductase [K11752; EC 3.5.4.26, 1.1.1.193]
* PA14_21090: conserved hypothetical protein [K09936]
* PA14_63650: conserved hypothetical protein [K09936]
* mexH (PA14_09530): RND efflux membrane fusion protein precursor [K18306]
* mexI (PA14_09520): probable RND efflux transporter [K18307]
* oprM (PA14_05550): major intrinsic multiple antibiotic resistance efflux outer membrane protein OprM precursor [K18139]
* yidC (PA14_73410): putative inner membrane protein, 60 kDa [K03217]
* secE (PA14_08695): secretion protein SecE [K03073]
* secG (PA14_62810): secretion protein SecG [K03075]
* secY (PA14_09050): secretion protein SecY [K03076]
* yajC (PA14_14610): putative preprotein translocase [K03210]
* secA (PA14_57220): preprotein translocase, SecA subunit [K03070; EC 7.4.2.8]
* ftsY (PA14_04900): signal recognition particle receptor FtsY [K03110]
* secB (PA14_67720): secretion protein SecB [K03071]
* ffh (PA14_15960): signal recognition particle protein Ffh [K03106; EC 3.6.5.4]
* plcN (PA14_21110): non-hemolytic phospholipase C precursor [K01114; EC 3.1.4.3]
* plcH (PA14_53360): hemolytic phospholipase C precursor [K01114; EC 3.1.4.3]
